SRR22360830_bin.22 (ParkinsonLab/Chicken_microbiome): dTDP-D-desosamine biosynthesis
Organism: an organism or community that the file does not name
4 reactions and 2 genes.
The model file names no subsystems; reactions are grouped by the subsystem or pathway that their identifiers have in BiGG, VMH, KEGG or MetaCyc, so a group may be only a fragment of its pathway.

1. dTDPglucose 4,6-hydro-lyase, EC 4.2.1.46
   dTDPglucose → H2O + dTDP-4-oxo-6-deoxy-D-glucose  (cytosol)
   Genes: k141_105755_3459_4451

2. dTDP-4-acetamido-4,6-dideoxy-D-glucose:2-oxoglutarate aminotransferase, EC 2.6.1.33
   H+ + CoA + 2-Oxoglutarate + dTDP-4-acetamido-4,6-dideoxy-D-glucose ⇌ L-Glutamate + dTDP-4-oxo-6-deoxy-D-glucose + Acetyl-CoA  (cytosol)
   Genes: k141_14151_12693_13748

3. dTDP-4-amino-4,6-dideoxy-D-glucose:2-oxoglutarate aminotransferase, EC 2.6.1.33
   2-Oxoglutarate + dTDP-4-amino-4,6-dideoxy-D-glucose ⇌ L-Glutamate + dTDP-4-oxo-6-deoxy-D-glucose  (cytosol)
   Genes: k141_14151_12693_13748

4. dTDP-4-amino-4,6-dideoxy-D-galactose:2-oxoglutarate aminotransferase, EC 2.6.1.33
   2-Oxoglutarate + dTDP-4-amino-4,6-dideoxy-D-galactose ⇌ L-Glutamate + dTDP-4-oxo-6-deoxy-D-glucose  (cytosol)
   Genes: k141_14151_12693_13748